Taurine and hypotaurine metabolism in Clostridioides difficile 630
Subsystem of Unconfirmed_Organism:_Clostridioides_difficile_630_SEED_model (opencobra/COBRA.papers), a genome-scale metabolic model of Clostridioides difficile 630. It holds 3 reactions and 10 genes.
The model file names no subsystems; reactions are grouped by the subsystem or pathway that their identifiers have in BiGG, VMH, KEGG or MetaCyc, so a group may be only a fragment of its pathway.

1. 3 Sulfo L alanine carboxy lyase taurine forming (rxn01231_c0), EC 4.1.1.-, 4.1.1.15, 4.1.1.29
   H+ + L-Cysteate ⇌ CO2 + Taurine  (cytosol_0)
   Genes: CDIF630_RS05115 or WP_011861997.1 or WP_011860979.1

2. L-arginine:taurine amidinotransferase (rxn14301_c0), EC 2.1.4.1
   L-Arginine + Taurine ⇌ Ornithine + Taurocyamine  (cytosol_0)
   Genes: KNZ77_RS15355 [WP_003440006.1] or CDIF630_RS12930 or CDIF630_RS16995 or CDIF630_RS11770 or fsa [WP_003423115.1]

3. ATP:acetate phosphotransferase (rxn00225_c0), EC 2.7.2.1, 2.7.2.15
   ATP + Acetate ⇌ ADP + Acetylphosphate  (cytosol_0)
   Genes: KNZ77_RS05735 [WP_003438096.1] or CDIF630_RS06685

Genes: CDIF630_RS05115, WP_011861997.1, WP_011860979.1, KNZ77_RS05735, CDIF630_RS06685, KNZ77_RS15355, CDIF630_RS12930, CDIF630_RS16995, CDIF630_RS11770, fsa